Valine, leucine and isoleucine biosynthesis in Corynebacterium mustelae
Subsystem of KBase model GCF_001020985.1, a genome-scale metabolic model of Corynebacterium mustelae. It holds 8 reactions and 6 genes.
The model file names no subsystems; reactions are grouped by the subsystem or pathway that their identifiers have in BiGG, VMH, KEGG or MetaCyc, so a group may be only a fragment of its pathway.

- H2O + Acetyl-CoA + 3-Methyl-2-oxobutanoate -> CoA + H+ + 2-Isopropylmalate in the cytosol. acetyl-CoA:3-methyl-2-oxobutanoate C-acetyltransferase (thioester-hydrolysing, carboxymethyl-forming) (EC 2.3.3.13, 4.1.3.12), encoded by CMUST_RS00885.
- 2-Isopropylmalate <-> H2O + 2-Isopropylmaleate in the cytosol. 2-Isopropylmalate hydro-lyase (EC 4.2.1.33), encoded by CMUST_RS07035 or CMUST_RS07030 or (CMUST_RS07030 and CMUST_RS07035).
- 3-Isopropylmalate <-> H2O + 2-Isopropylmaleate in the cytosol. 3-Isopropylmalate hydro-lyase (EC 4.2.1.33), encoded by CMUST_RS07035 or CMUST_RS07030 or (CMUST_RS07030 and CMUST_RS07035).
- 2-Aceto-2-hydroxybutanoate <-> (R)-3-Hydroxy-3-methyl-2-oxopentanoate in the cytosol. (S)-2-Aceto-2-hydroxybutanoate:NADP+ oxidoreductase (isomerizing) (EC 1.1.1.86, 5.4.99.3), encoded by CMUST_RS06845.
- NADP + 2,3-Dihydroxy-3-methylvalerate <-> NADPH + H+ + (R)-3-Hydroxy-3-methyl-2-oxopentanoate in the cytosol. (R)-2,3-Dihydroxy-3-methylpentanoate:NADP+ oxidoreductase (isomerizing) (EC 1.1.1.86), encoded by CMUST_RS06845.
- NAD + 3-Isopropylmalate <-> NADH + H+ + 2-isopropyl-3-oxosuccinate in the cytosol. 3-Isopropylmalate:NAD+ oxidoreductase (EC 1.1.1.85), encoded by CMUST_RS06895.
- 2,3-Dihydroxy-3-methylvalerate -> H2O + 3MOP in the cytosol. (R)-2,3-Dihydroxy-3-methylpentanoate hydro-lyase (EC 4.2.1.9), encoded by CMUST_RS06820.
- NADP + 2,3-Dihydroxy-isovalerate <-> NADPH + H+ + 2-Oxo-3-hydroxyisovalerate in the cytosol. (R)-2,3-Dihydroxy-3-methylbutanoate:NADP+ oxidoreductase (isomerizing) (EC 1.1.1.86), encoded by CMUST_RS06845.

Genes: CMUST_RS00885, CMUST_RS06845, CMUST_RS07035, CMUST_RS07030, CMUST_RS06895, CMUST_RS06820